Pseudomonas_mandelii (AuReMe/HoloInteract): fatty acid beta-oxidation II (peroxisome)
Organism: Pseudomonas mandelii
4 reactions and 11 genes.

1. 2,3,4-saturated fatty acyl-CoA synthetase
   a 2,3,4-saturated fatty acid + CoA + ATP => a 2,3,4-saturated fatty acyl CoA + diphosphate + AMP  (cytosol)
   Genes: (K3369_RS11675) or (K3369_RS22280) or (K3369_RS19880) or (K3369_RS15530) or (K3369_RS24255) or (K3369_RS24260) or (K3369_RS26270)

2. enoyl-CoA hydratase
   a (2E)-2-enoyl-CoA + H2O => a 2,3,4-saturated (3S)-3-hydroxyacyl-CoA  (cytosol)
   Genes: (K3369_RS14770) or (K3369_RS21460)

3. 3-hydroxyacyl-CoA dehydrogenase
   a 2,3,4-saturated (3S)-3-hydroxyacyl-CoA + NAD+ => a 2,3,4-saturated 3-oxoacyl-CoA + NADH + H+  (cytosol)
   Genes: K3369_RS21460

4. acetyl-CoA C-acyltransferase FadA
   a 2,3,4-saturated 3-oxoacyl-CoA + CoA => a 2,3,4-saturated fatty acyl CoA + acetyl-CoA  (cytosol)
   Genes: (K3369_RS14760) or (K3369_RS21455)

Genes: K3369_RS11675, K3369_RS22280, K3369_RS19880, K3369_RS15530, K3369_RS24255, K3369_RS24260, K3369_RS26270, K3369_RS14770, K3369_RS21460, K3369_RS14760, K3369_RS21455